One subsystem of AGORA2 Mycobacterium abscessus 4S 0116 S, a genome-scale metabolic model of Mycobacterium abscessus 4S 0116 S, version 2.01: 10 reactions and 11 genes.
Reactions are grouped by the subsystem they have in other AGORA2 strains.

1. N-Acetylglucosamine-6-Phosphate Deacetylase, EC 3.5.1.25
   N-acetyl-D-glucosamine 6-phosphate(2-) + H2O => Acetate + D-Glucosamine 6-phosphate  (cytoplasm)
   Genes: HJ99_RS02910

2. Glucosamine-6-Phosphate Deaminase, EC 3.5.99.6
   D-Glucosamine 6-phosphate + H2O => D-Fructose 6-phosphate + Ammonium  (cytoplasm)
   Genes: HJ99_RS02905

3. Glutamine-Fructose-6-Phosphate Transaminase, EC 2.6.1.16
   D-Fructose 6-phosphate + L-glutamine => D-Glucosamine 6-phosphate + L-glutamate  (cytoplasm)
   Genes: 1001724.3.2612.peg

4. Hexosaminidase, EC 3.2.1.52
   N,N-diacetylchitobiose + H2O <=> 2 N-acetyl-D-glucosamine  (cytoplasm)
   Genes: HJ99_RS06715

5. UDP-N-Acetylglucosamine Diphosphorylase, EC 2.7.7.23
   N-Acetyl-D-glucosamine 1-phosphate + H+ + UTP => Diphosphate + UDP-N-acetyl-alpha-D-glucosamine(2-)  (cytoplasm)
   Genes: 1001724.3.109_5_4.peg

6. UDP-N-acetylglucosamine 2-epimerase, EC 5.1.3.14
   UDP-N-acetyl-alpha-D-glucosamine(2-) <=> UDP-N-acetyl-D-mannosamine  (cytoplasm)

7. beta-1,4-N-acetylmannosaminyltransferase, EC 2.4.1.187
   UDP-N-acetyl-D-mannosamine + Undecaprenyl diphospho N-acetyl-glucosamine <=> N-Acetyl-beta-D-mannosaminyl-1,4-N-acetyl-D- glucosaminyldiphosphoundecaprenol + H+ + UDP  (cytoplasm)

8. UDP-N-Acetylglucosamine 4-Epimerase, EC 5.1.3.7
   UDP-N-acetyl-alpha-D-glucosamine(2-) <=> UDP-N-acetyl-D-galactosamine(2-)  (cytoplasm)
   Genes: HJ99_RS09075 or HJ99_RS07045 or HJ99_RS21510 or HJ99_RS02380

9. UDP-N-acetylglucosamine 1-carboxyvinyltransferase (EC 2.5.1.7)
   Phosphoenolpyruvate + UDP-N-acetyl-alpha-D-glucosamine(2-) <=> phosphate + UDP-N-acetyl-3-O-(1-carboxyvinyl)-D-glucosamine  (cytoplasm)
   Genes: HJ99_RS20990

10. UDPgalactopyranose mutase, EC 5.4.99.9
   UDP-D-galactose(2-) => UDP-D-galacto-1,4-furanose  (cytoplasm)
   Genes: HJ99_RS03735

Genes: HJ99_RS02910, HJ99_RS06715, HJ99_RS02905, 1001724.3.2612.peg, HJ99_RS09075, HJ99_RS07045, HJ99_RS21510, HJ99_RS02380, HJ99_RS20990, 1001724.3.109_5_4.peg, HJ99_RS03735

Subsystem: Aminosugar metabolism